1496.2550.PATRIC.KEGGprot.bhi (csbl/cdifficile_diet_interactions): Phenylpropanoid biosynthesis
Organism: an organism or community that the file does not name
4 reactions and 4 genes.
The model file names no subsystems; reactions are grouped by the subsystem or pathway that their identifiers have in BiGG, VMH, KEGG or MetaCyc, so a group may be only a fragment of its pathway.
Gene identifiers with a prefix, such as bce:BC4378, appear to be sequence matches in KEGG and can belong to other species.

1. S-Adenosyl-L-Methionine:Caffeoyl-Coa 3-O-Methyltransferase, EC 2.1.1.104
   5-Hydroxyferuloyl-CoA + S-Adenosyl-L-methionine ⇌ Sinapoyl-CoA + S-Adenosyl-homocysteine + H+  (cytosol)
   Genes: bce:BC4378

2. Beta-D-Glucosyl-2-Coumarinate Glucohydrolase, EC 3.2.1.21
   beta-D-Glucosyl-2-coumarinate + H2O ⇌ 2-Coumarinate + beta-D-Glucose  (cytosol)
   Genes: noa:BKM31_32915 or now:GBF35_11770

3. phenylacrylic acid decarboxylase, EC 4.1.1.-
   4-Coumarate + H+ → 4-Vinylphenol + CO2  (cytosol)
   Genes: din:Selin_2041

4. rxn02415, EC 4.1.1.-
   Caffeate + H+ → 3,4-Dihydroxystyrene + CO2  (cytosol)
   Genes: din:Selin_2041